Transport, vacuole in Yarrowia lipolytica CLIB122
Subsystem of blankName (bioengtaltech/eciYali5-GEM), a genome-scale metabolic model of Yarrowia lipolytica CLIB122. It holds 22 reactions and 9 genes.

1. glutathione transport (1168)
   glutathione [cytoplasm] <-> glutathione [vacuole]
   Genes: YALI0E25069g or YALI0F12089g Closed in the default model.

2. glycogen vacuolar 'transport' via autophagy (1174)
   glycogen [cytoplasm] -> glycogen [vacuole] Closed in the default model.

3. glucose transport, vacuolar (1805)
   D-glucose [cytoplasm] <-> D-glucose [vacuole] Closed in the default model.

4. phosphate transport (2008)
   phosphate [cytoplasm] <-> phosphate [vacuole] Closed in the default model.

5. trehalose vacuolar transport (2080)
   trehalose [cytoplasm] <-> trehalose [vacuole] Closed in the default model.

6. water diffusion (2099)
   H2O [cytoplasm] <-> H2O [vacuole] Closed in the default model.

7. L-asparagine transport (1187)
   H+_p+1 [vacuole] + L-asparagine [cytoplasm] -> H+_p+1 [cytoplasm] + L-asparagine [vacuole]
   Genes: YALI0F30063g Closed in the default model.

8. putrescine transport (1252)
   H+_p+1 [vacuole] + putrescine [cytoplasm] <-> H+_p+1 [cytoplasm] + putrescine [vacuole]
   Genes: YALI0A15576g or YALI0F07062g Closed in the default model.

9. spermidine transport (1261)
   H+_p+1 [vacuole] + spermidine [cytoplasm] <-> H+_p+1 [cytoplasm] + spermidine [vacuole]
   Genes: YALI0A15576g or YALI0F07062g Closed in the default model.

10. spermine transport (1263)
   H+_p+1 [vacuole] + spermine [cytoplasm] <-> H+_p+1 [cytoplasm] + spermine [vacuole]
   Genes: YALI0B21142g or YALI0A15576g or YALI0F07062g Closed in the default model.

11. H+ diffusion (1831)
   H+_p+1 [cytoplasm] <-> H+_p+1 [vacuole] Closed in the default model.

12. L-aspartate transport (1188)
   H+_p+1 [vacuole] + L-asparagine [vacuole] -> H+_p+1 [cytoplasm] + L-asparagine [cytoplasm]
   Genes: YALI0E10637g Closed in the default model.

13. L-aspartate transport (1189)
   H+_p+1 [vacuole] + L-aspartate [vacuole] -> H+_p+1 [cytoplasm] + L-aspartate [cytoplasm]
   Genes: YALI0D11836g Closed in the default model.

14. L-glutamate transport (1195)
   H+_p+1 [vacuole] + L-glutamate [vacuole] -> H+_p+1 [cytoplasm] + L-glutamate [cytoplasm]
   Genes: YALI0D11836g Closed in the default model.

15. L-glutamine transport (1197)
   H+_p+1 [vacuole] + L-glutamine [cytoplasm] -> H+_p+1 [cytoplasm] + L-glutamine [vacuole]
   Genes: YALI0F30063g Closed in the default model.

16. L-glutamine transport (1198)
   H+_p+1 [vacuole] + L-glutamine [vacuole] -> H+_p+1 [cytoplasm] + L-glutamine [cytoplasm]
   Genes: YALI0E10637g Closed in the default model.

17. L-isoleucine transport (1203)
   H+_p+1 [vacuole] + L-isoleucine [cytoplasm] -> H+_p+1 [cytoplasm] + L-isoleucine [vacuole]
   Genes: YALI0F30063g

18. L-isoleucine transport (1204)
   H+_p+1 [vacuole] + L-isoleucine [vacuole] -> H+_p+1 [cytoplasm] + L-isoleucine [cytoplasm]
   Genes: YALI0E10637g Closed in the default model.

19. L-leucine transport, vacuoluar (1209)
   H+_p+1 [vacuole] + L-leucine [cytoplasm] -> H+_p+1 [cytoplasm] + L-leucine [vacuole]
   Genes: YALI0F30063g Closed in the default model.

20. L-leucine transport, vacuoluar (1210)
   H+_p+1 [vacuole] + L-leucine [vacuole] -> H+_p+1 [cytoplasm] + L-leucine [cytoplasm]
   Genes: YALI0E10637g Closed in the default model.

21. L-tyrosine transport (1221)
   H+_p+1 [vacuole] + L-tyrosine [cytoplasm] -> H+_p+1 [cytoplasm] + L-tyrosine [vacuole]
   Genes: YALI0E18095g or YALI0F30063g Closed in the default model.

22. L-tyrosine transport (1222)
   H+_p+1 [vacuole] + L-tyrosine [vacuole] -> H+_p+1 [cytoplasm] + L-tyrosine [cytoplasm]
   Genes: YALI0E10637g Closed in the default model.